# Nucleotide metabolism - Rhododendron vialii
KEGG pathway rvl01232
Organism: Rhododendron vialii (Eukaryotes > Plants > Eudicots > Heath family)
The steps and any description are KEGG's general ones. This genome's genes are matched to them by orthology.
Class: Pathway map

Deoxyribonucleotide biosynthesis, ADP/GDP/CDP/UDP => dATP/dGTP/dCTP/dUTP (module M00053, complete in this genome)
1. ADP => dADP. dADP + Thioredoxin disulfide + H2O <=> Thioredoxin + ADP (R02017, EC 1.17.4.1). Catalysed by ribonucleoside-diphosphate reductase subunit M1: 131303241; ribonucleoside-diphosphate reductase subunit M2: 131311136, 131321674.
2. dADP <=> dATP. ATP + dADP <=> ADP + dATP (R01137, EC 2.7.4.6). Catalysed by nucleoside-diphosphate kinase: 131311566, 131317910, 131333496, 131334455.
3. New starting compound: GDP => dGDP. dGDP + Thioredoxin disulfide + H2O <=> GDP + Thioredoxin (R02019, EC 1.17.4.1). Catalysed by ribonucleoside-diphosphate reductase subunit M1: 131303241; ribonucleoside-diphosphate reductase subunit M2: 131311136, 131321674.
4. dGDP <=> dGTP. ATP + dGDP <=> ADP + dGTP (R01857, EC 2.7.4.6). Catalysed by nucleoside-diphosphate kinase: 131311566, 131317910, 131333496, 131334455.
5. New starting compound: CDP => dCDP. dCDP + Thioredoxin disulfide + H2O <=> Thioredoxin + CDP (R02024, EC 1.17.4.1). Catalysed by ribonucleoside-diphosphate reductase subunit M1: 131303241; ribonucleoside-diphosphate reductase subunit M2: 131311136, 131321674.
6. dCDP <=> dCTP. ATP + dCDP <=> ADP + dCTP (R02326, EC 2.7.4.6). Catalysed by nucleoside-diphosphate kinase: 131311566, 131317910, 131333496, 131334455.
7. New starting compound: UDP <=> dUDP. dUDP + Thioredoxin disulfide + H2O <=> Thioredoxin + UDP (R02018, EC 1.17.4.1). Catalysed by ribonucleoside-diphosphate reductase subunit M1: 131303241; ribonucleoside-diphosphate reductase subunit M2: 131311136, 131321674.
8. dUDP <=> dUTP. ATP + dUDP <=> ADP + dUTP (R02331, EC 2.7.4.6). Catalysed by nucleoside-diphosphate kinase: 131311566, 131317910, 131333496, 131334455.

Pyrimidine deoxyribonucleotide biosynthesis, UDP => dTTP (module M00938, complete in this genome)
1. UDP <=> dUDP. Reaction R02018 (131303241, 131311136, 131321674), as in step 7 of module M00053.
2. dUDP <=> dUTP. Reaction R02331 (131311566, 131317910, 131333496, 131334455), as in step 8 of module M00053.
3. dUTP => dUMP. dUTP + H2O <=> dUMP + Diphosphate (R02100, EC 3.6.1.23). Catalysed by dUTP diphosphatase: 131331051, 131333035.
4. dUMP => dTMP. dUMP + 5,10-Methylenetetrahydrofolate <=> Dihydrofolate + dTMP (R02101, EC 2.1.1.45). Catalysed by dihydrofolate reductase / thymidylate synthase: 131307945, 131319431.
5. dTMP => dTDP. ATP + dTMP <=> ADP + dTDP (R02094, EC 2.7.4.9). Catalysed by dTMP kinase: 131304342, 131336127.
6. dTDP <=> dTTP. ATP + dTDP <=> ADP + dTTP (R02093, EC 2.7.4.6). Catalysed by nucleoside-diphosphate kinase: 131311566, 131317910, 131333496, 131334455.

Guanine ribonucleotide biosynthesis, IMP => GDP,GTP (module M00050, complete in this genome)
1. IMP => Xanthosine 5'-phosphate. IMP + NAD+ + H2O <=> Xanthosine 5'-phosphate + NADH + H+ (R01130, EC 1.1.1.205). Catalysed by IMP dehydrogenase: 131302465, 131319289.
2. Xanthosine 5'-phosphate => GMP. ATP + Xanthosine 5'-phosphate + Ammonia <=> AMP + Diphosphate + GMP (R01230, EC 6.3.5.2). Catalysed by GMP synthase (glutamine-hydrolysing): 131316132. Alternatively: ATP + Xanthosine 5'-phosphate + L-Glutamine + H2O <=> AMP + Diphosphate + GMP + L-Glutamate (R01231, EC 6.3.5.2). Catalysed by GMP synthase (glutamine-hydrolysing): 131316132.
3. GMP <=> GDP. ATP + GMP <=> ADP + GDP (R00332, EC 2.7.4.8). Catalysed by guanylate kinase: 131316300, 131319564.
4. GDP <=> GTP. ATP + GDP <=> ADP + GTP (R00330, EC 2.7.4.6). Catalysed by nucleoside-diphosphate kinase: 131311566, 131317910, 131333496, 131334455.

Pyrimidine ribonucleotide biosynthesis, UMP => UDP/UTP,CDP/CTP (module M00052, complete in this genome)
1. UMP <=> UDP. ATP + UMP <=> ADP + UDP (R00158, EC 2.7.4.14, 2.7.4.22). Catalysed by uridylate kinase: 131298112, 131304180; UMP-CMP kinase: 131315706, 131318779, 131319407, 131332319.
2. UDP <=> UTP. ATP + UDP <=> ADP + UTP (R00156, EC 2.7.4.6). Catalysed by nucleoside-diphosphate kinase: 131311566, 131317910, 131333496, 131334455.
3. UTP => CTP. ATP + UTP + Ammonia <=> ADP + Orthophosphate + CTP (R00571, EC 6.3.4.2). Catalysed by CTP synthase: 131313337, 131315028. Alternatively: ATP + UTP + L-Glutamine + H2O <=> ADP + Orthophosphate + CTP + L-Glutamate (R00573, EC 6.3.4.2). Catalysed by CTP synthase: 131313337, 131315028.
4. CTP <=> CDP. ATP + CDP <=> ADP + CTP (R00570, EC 2.7.4.6). Catalysed by nucleoside-diphosphate kinase: 131311566, 131317910, 131333496, 131334455.

Adenine ribonucleotide biosynthesis, IMP => ADP,ATP (module M00049, complete in this genome)
1. IMP => N6-(1,2-Dicarboxyethyl)-AMP. GTP + IMP + L-Aspartate <=> GDP + Orthophosphate + N6-(1,2-Dicarboxyethyl)-AMP (R01135, EC 6.3.4.4). Catalysed by adenylosuccinate synthase: 131322206.
2. N6-(1,2-Dicarboxyethyl)-AMP => AMP. N6-(1,2-Dicarboxyethyl)-AMP <=> Fumarate + AMP (R01083, EC 4.3.2.2). Catalysed by adenylosuccinate lyase: 131300137.
3. AMP <=> ADP. ATP + AMP <=> 2 ADP (R00127, EC 2.7.4.3). Catalysed by adenylate kinase: 131304295, 131307372, 131307373, 131309957, 131311280, 131320293, 131326666, 131335139; adenylate kinase: 131317037, 131336078.
4. ADP <=> ATP. ATP + NDP <=> ADP + Nucleoside triphosphate (R00331, EC 2.7.4.6). Catalysed by nucleoside-diphosphate kinase: 131311566, 131317910, 131333496, 131334455.

Adenine ribonucleotide degradation, AMP => Urate (module M00958, partly present)
1. AMP => IMP. AMP + H2O <=> IMP + Ammonia (R00181, EC 3.5.4.6). Catalysed by AMP deaminase: 131310996, 131321917.
2. IMP => Inosine. IMP + H2O <=> Inosine + Orthophosphate (R01126, EC 3.1.3.5). Catalysed by 5'/3'-nucleotidase: 131310279, 131310755, 131321610.
3. From the substrate of step 1: AMP => Adenosine. AMP + H2O <=> Adenosine + Orthophosphate (R00183, EC 3.1.3.5). Catalysed by 5'/3'-nucleotidase: 131310279, 131310755, 131321610.
4. Adenosine => Inosine. Reaction R01560. No gene is listed for this step.
5. Inosine <=> Hypoxanthine. Reaction R01863. No gene is listed for this step.
6. Hypoxanthine => Xanthine. Hypoxanthine + NAD+ + H2O <=> Xanthine + NADH + H+ (R01768, EC 1.17.1.4). Catalysed by xanthine dehydrogenase/oxidase: 131314601. Alternatively: Hypoxanthine + Oxygen + H2O <=> Xanthine + Hydrogen peroxide (R01769, EC 1.17.3.2). Catalysed by xanthine dehydrogenase/oxidase: 131314601.
7. Xanthine => Urate. Xanthine + NAD+ + H2O <=> Urate + NADH + H+ (R02103, EC 1.17.1.4). Catalysed by xanthine dehydrogenase/oxidase: 131314601. Alternatively: Xanthine + H2O + Oxygen <=> Urate + Hydrogen peroxide (R02107, EC 1.17.3.2). Catalysed by xanthine dehydrogenase/oxidase: 131314601.

Further reactions
  GMP => Guanosine. GMP + H2O <=> Guanosine + Orthophosphate (R01227, EC 3.1.3.5). Catalysed by 5'/3'-nucleotidase: 131310279, 131310755, 131321610.
  ADP => AMP. ADP + H2O <=> AMP + Orthophosphate (R00122, EC 3.6.1.5). Catalysed by apyrase: 131313582, 131324393.
  Adenine <=> AMP. AMP + Diphosphate <=> Adenine + 5-Phospho-alpha-D-ribose 1-diphosphate (R00190, EC 2.4.2.7). Catalysed by adenine phosphoribosyltransferase: 131316483, 131331331, 131333968, 131335397.
  Hypoxanthine => IMP. IMP + Diphosphate <=> Hypoxanthine + 5-Phospho-alpha-D-ribose 1-diphosphate (R01132, EC 2.4.2.8). Catalysed by hypoxanthine phosphoribosyltransferase: 131330538.
  GDP => GMP. GDP + H2O <=> GMP + Orthophosphate (R00328, EC 3.6.1.5). Catalysed by apyrase: 131313582, 131324393.
  dGMP => Deoxyguanosine. dGMP + H2O <=> Deoxyguanosine + Orthophosphate (R01968, EC 3.1.3.5, 3.1.3.89). Catalysed by 5'/3'-nucleotidase: 131310279, 131310755, 131321610; 5'-deoxynucleotidase: 131300978, 131335785.
  Guanine => GMP. GMP + Diphosphate <=> Guanine + 5-Phospho-alpha-D-ribose 1-diphosphate (R01229, EC 2.4.2.8). Catalysed by hypoxanthine phosphoribosyltransferase: 131330538.
  dGMP <=> dGDP. ATP + dGMP <=> ADP + dGDP (R02090, EC 2.7.4.8). Catalysed by guanylate kinase: 131316300, 131319564.
  CDP => CMP. CDP + H2O <=> CMP + Orthophosphate (R00514, EC 3.6.1.5). Catalysed by apyrase: 131313582, 131324393.
  Uracil => UMP. UMP + Diphosphate <=> Uracil + 5-Phospho-alpha-D-ribose 1-diphosphate (R00966, EC 2.4.2.9). Catalysed by uracil phosphoribosyltransferase: 131324485.
  UMP => Uridine. UMP + H2O <=> Uridine + Orthophosphate (R00963, EC 3.1.3.5). Catalysed by 5'/3'-nucleotidase: 131310279, 131310755, 131321610.
  Uridine => UMP. ATP + Uridine <=> ADP + UMP (R00964, EC 2.7.1.48). Catalysed by uridine kinase: 131298488, 131303760, 131304294, 131310507, 131321900, 131336107.
  Uridine => UMP. GTP + Uridine <=> GDP + UMP (R00968, EC 2.7.1.48). Catalysed by uridine kinase: 131298488, 131303760, 131304294, 131310507, 131321900, 131336107.
  Uridine => Uracil. Uridine + H2O <=> Uracil + D-Ribose (R01080, EC 3.2.2.3). Catalysed by uridine nucleosidase: 131312982, 131321407.
  CMP => Cytidine. CMP + H2O <=> Cytidine + Orthophosphate (R00511, EC 3.1.3.5, 3.1.3.91). Catalysed by 5'/3'-nucleotidase: 131310279, 131310755, 131321610; 7-methylguanosine nucleotidase: 131301229.
  Cytidine => CMP. ATP + Cytidine <=> ADP + CMP (R00513, EC 2.7.1.48). Catalysed by uridine kinase: 131298488, 131303760, 131304294, 131310507, 131321900, 131336107.
  CMP <=> CDP. ATP + CMP <=> ADP + CDP (R00512, EC 2.7.4.14). Catalysed by UMP-CMP kinase: 131315706, 131318779, 131319407, 131332319.
  Cytidine => CMP. GTP + Cytidine <=> GDP + CMP (R00517, EC 2.7.1.48). Catalysed by uridine kinase: 131298488, 131303760, 131304294, 131310507, 131321900, 131336107.
  Cytidine => Uridine. Cytidine + H2O <=> Uridine + Ammonia (R01878, EC 3.5.4.5). Catalysed by cytidine deaminase: 131320079.
  dCTP => dCMP. dCTP + H2O <=> dCMP + Diphosphate (R01668, EC 3.6.1.12). Catalysed by dCTP diphosphatase: 131311465, 131312727, 131313330, 131319646.
  dCMP => dUMP. dCMP + H2O <=> dUMP + Ammonia (R01663, EC 3.5.4.12). Catalysed by dCMP deaminase: 131311135, 131332985.
  dUMP => dUDP. ATP + dUMP <=> ADP + dUDP (R02098, EC 2.7.4.9). Catalysed by dTMP kinase: 131304342, 131336127.
  dUMP => Deoxyuridine. dUMP + H2O <=> Deoxyuridine + Orthophosphate (R02102, EC 3.1.3.5, 3.1.3.89). Catalysed by 5'/3'-nucleotidase: 131310279, 131310755, 131321610; 5'-deoxynucleotidase: 131300978, 131335785.
  Deoxyuridine => dUMP. ATP + Deoxyuridine <=> ADP + dUMP (R02099, EC 2.7.1.21). Catalysed by thymidine kinase: 131309690, 131322896, 131329524.
  dCMP => Deoxycytidine. dCMP + H2O <=> Deoxycytidine + Orthophosphate (R01664, EC 3.1.3.5, 3.1.3.89). Catalysed by 5'/3'-nucleotidase: 131310279, 131310755, 131321610; 5'-deoxynucleotidase: 131300978, 131335785.
  dCMP <=> dCDP. ATP + dCMP <=> ADP + dCDP (R01665, EC 2.7.4.14). Catalysed by UMP-CMP kinase: 131315706, 131318779, 131319407, 131332319.
  Deoxycytidine => Deoxyuridine. Deoxycytidine + H2O <=> Deoxyuridine + Ammonia (R02485, EC 3.5.4.5). Catalysed by cytidine deaminase: 131320079.
  dTMP => Thymidine. dTMP + H2O <=> Thymidine + Orthophosphate (R01569, EC 3.1.3.5, 3.1.3.89). Catalysed by 5'/3'-nucleotidase: 131310279, 131310755, 131321610; 5'-deoxynucleotidase: 131300978, 131335785.
  Thymidine => dTMP. ATP + Thymidine <=> ADP + dTMP (R01567, EC 2.7.1.21). Catalysed by thymidine kinase: 131309690, 131322896, 131329524.
  dTDP => dTMP. dTDP + H2O <=> dTMP + Orthophosphate (R02092, EC 3.6.1.5). Catalysed by apyrase: 131313582, 131324393.
  dTTP => dTDP. dTTP + H2O <=> dTDP + Orthophosphate (R02095, EC 3.6.1.5). Catalysed by apyrase: 131313582, 131324393.
  dTTP => dTMP. dTTP + H2O <=> dTMP + Diphosphate (R11323, EC 3.6.1.9). Catalysed by ectonucleotide pyrophosphatase/phosphodiesterase family member 1/3: 131326637.
  Adenosine <=> AMP. ATP + Adenosine <=> ADP + AMP (R00185, EC 2.7.1.20). Catalysed by adenosine kinase: 131327092.
  Xanthine => Xanthosine 5'-phosphate. Xanthosine 5'-phosphate + Diphosphate <=> Xanthine + 5-Phospho-alpha-D-ribose 1-diphosphate (R02142, EC 2.4.2.8). Catalysed by hypoxanthine phosphoribosyltransferase: 131330538.
  Xanthosine 5'-phosphate => Xanthosine. Xanthosine 5'-phosphate + H2O <=> Xanthosine + Orthophosphate (R02719, EC 3.1.3.5). Catalysed by 5'/3'-nucleotidase: 131310279, 131310755, 131321610.
  ATP => ADP. ATP + H2O <=> ADP + Orthophosphate (R00086, EC 3.6.1.15, 3.6.1.5). Catalysed by nucleoside-triphosphatase: 131303542; apyrase: 131313582, 131324393.
  ATP => AMP. ATP + H2O <=> AMP + Diphosphate (R00087, EC 3.6.1.9). Catalysed by ectonucleotide pyrophosphatase/phosphodiesterase family member 1/3: 131326637.
  GTP => GDP. GTP + H2O <=> GDP + Orthophosphate (R00335, EC 3.6.1.5). Catalysed by apyrase: 131313582, 131324393.
  GTP => GMP. GTP + H2O <=> GMP + Diphosphate (R00426, EC 3.6.1.9). Catalysed by ectonucleotide pyrophosphatase/phosphodiesterase family member 1/3: 131326637.
  UTP => UDP. UTP + H2O <=> UDP + Orthophosphate (R00159, EC 3.6.1.5). Catalysed by apyrase: 131313582, 131324393.
  UTP => UMP. UTP + H2O <=> UMP + Diphosphate (R00662, EC 3.6.1.9). Catalysed by ectonucleotide pyrophosphatase/phosphodiesterase family member 1/3: 131326637.
  CTP => CMP. CTP + H2O <=> CMP + Diphosphate (R00515, EC 3.6.1.9). Catalysed by ectonucleotide pyrophosphatase/phosphodiesterase family member 1/3: 131326637.
  CTP => CDP. CTP + H2O <=> CDP + Orthophosphate (R00569, EC 3.6.1.5). Catalysed by apyrase: 131313582, 131324393.
  XTP => Xanthosine 5'-phosphate. XTP + H2O <=> Xanthosine 5'-phosphate + Diphosphate (R02720, EC 3.6.1.66). Catalysed by XTP/dITP diphosphohydrolase: 131300378.
  dIDP <=> dITP. ATP + dIDP <=> ADP + dITP (R03530, EC 2.7.4.6). Catalysed by nucleoside-diphosphate kinase: 131311566, 131317910, 131333496, 131334455.
  dITP => 2'-Deoxyinosine 5'-phosphate. dITP + H2O <=> 2'-Deoxyinosine 5'-phosphate + Diphosphate (R03531, EC 3.6.1.66). Catalysed by XTP/dITP diphosphohydrolase: 131300378.
  2'-Deoxyinosine 5'-phosphate => Deoxyinosine. 2'-Deoxyinosine 5'-phosphate + H2O <=> Deoxyinosine + Orthophosphate (R12958, EC 3.1.3.5, 3.1.3.89). Catalysed by 5'/3'-nucleotidase: 131310279, 131310755, 131321610; 5'-deoxynucleotidase: 131300978, 131335785.
  ITP => IDP. ITP + H2O <=> IDP + Orthophosphate (R00719, EC 3.6.1.5). Catalysed by apyrase: 131313582, 131324393.
  IDP <=> ITP. ATP + IDP <=> ADP + ITP (R00722, EC 2.7.4.6). Catalysed by nucleoside-diphosphate kinase: 131311566, 131317910, 131333496, 131334455.
  IDP => IMP. IDP + H2O <=> IMP + Orthophosphate (R00961, EC 3.6.1.5). Catalysed by apyrase: 131313582, 131324393.
  dAMP <=> dADP. ATP + dAMP <=> ADP + dADP (R01547, EC 2.7.4.3). Catalysed by adenylate kinase: 131304295, 131307372, 131307373, 131309957, 131311280, 131320293, 131326666, 131335139; adenylate kinase: 131317037, 131336078.
  dAMP => Deoxyadenosine. dAMP + H2O <=> Deoxyadenosine + Orthophosphate (R02088, EC 3.1.3.5, 3.1.3.89). Catalysed by 5'/3'-nucleotidase: 131310279, 131310755, 131321610; 5'-deoxynucleotidase: 131300978, 131335785.

Modules complete in this genome
  Adenine ribonucleotide biosynthesis, IMP => ADP,ATP (M00049)
  Guanine ribonucleotide biosynthesis, IMP => GDP,GTP (M00050)
  Pyrimidine ribonucleotide biosynthesis, UMP => UDP/UTP,CDP/CTP (M00052)
  Deoxyribonucleotide biosynthesis, ADP/GDP/CDP/UDP => dATP/dGTP/dCTP/dUTP (M00053)
  Pyrimidine deoxyribonucleotide biosynthesis, UDP => dTTP (M00938)
